Pathway: Glutathione metabolism - Streptococcus suis GZ1 (serotype 2)
KEGG pathway ssw00480
Organism: Streptococcus suis GZ1 (serotype 2) (Prokaryotes > Bacteria > Bacilli > Streptococcus)
Derived from the reference map by orthology, which does not show that the pathway is active here.
Class: Metabolism > Metabolism of other amino acids

Reactions
* L-Glutamate => gamma-L-Glutamyl-L-cysteine. ATP + L-Glutamate + L-Cysteine <=> ADP + Orthophosphate + gamma-L-Glutamyl-L-cysteine (R00894, EC 6.3.2.2). Catalysed by glutamate---cysteine ligase: SSGZ1_1781.
* NADPH + Glutathione disulfide => NADP+ + Glutathione. 2 Glutathione + NADP+ <=> Glutathione disulfide + NADPH + H+ (R00115, EC 1.8.1.7). Catalysed by glutathione reductase (NADPH): SSGZ1_0460.
* Glutathione => Glutathione disulfide. Hydrogen peroxide + 2 Glutathione <=> Glutathione disulfide + 2 H2O (R00274, EC 1.11.1.9). Catalysed by glutathione peroxidase: SSGZ1_0636.
* NADP+ => NADPH. Isocitrate + NADP+ <=> 2-Oxoglutarate + CO2 + NADPH + H+ (R00267, EC 1.1.1.42). Catalysed by isocitrate dehydrogenase: SSGZ1_1058.
* NADP+ => NADPH. 6-Phospho-D-gluconate + NADP+ <=> D-Ribulose 5-phosphate + CO2 + NADPH + H+ (R01528, EC 1.1.1.44). Catalysed by 6-phosphogluconate dehydrogenase: SSGZ1_1562.
* NADP+ => NADPH. beta-D-Glucose 6-phosphate + NADP+ <=> D-Glucono-1,5-lactone 6-phosphate + NADPH + H+ (R02736, EC 1.1.1.363, 1.1.1.49). Catalysed by glucose-6-phosphate 1-dehydrogenase: SSGZ1_1043.
